Fructose and mannose metabolism in Homo sapiens
Subsystem of GeneralModel (HelikarLab/COMO), a genome-scale metabolic model of Homo sapiens. It holds 23 reactions and 31 genes.

- ATP + L-Fucose => ADP + L-Fucose 1-Phosphate + H+ in the cytoplasm. Fucokinase (EC 2.7.1.52), encoded by FCSK. kh 1/6/03 NCD
- L-Fucose 1-Phosphate + GTP + H+ <=> Guanosine-5'-Diphosphate-L-Fucose + Diphosphate in the cytoplasm. Fucose-1-phosphate guanylyltransferase (EC 2.7.7.30), encoded by FPGT or TNNI3K.
- ATP + D-Mannose => ADP + H+ + D-Mannose 6-Phosphate in the cytoplasm. Hexokinase (D-mannose:ATP) (EC 2.7.1.7), encoded by HK1 or GCK or HK2 or HK3 or HKDC1. PMID 4557975. D-Glucose, D-mannose, D-fructose, sorbitol and D-glucosamine can act as acceptors; ITP and dATP can act as donors. The liver isoenzyme has sometimes been called glucokinase. also active in ecoli PMID: 4557975
- D-Mannose 6-Phosphate <=> D-Fructose 6-Phosphate in the cytoplasm. Mannose-6-phosphate isomerase (EC 5.3.1.8), encoded by MPI.
- ATP + D-Fructose 6-Phosphate => ADP + Beta-D-Fructofuranose 2,6-Bisphosphate + H+ in the cytoplasm. 6 phosphofructo 2 kinase (EC 2.7.1.105), encoded by PFKFB4 or PFKFB1 or PFKFB3 or PFKFB2.
- Beta-D-Fructofuranose 2,6-Bisphosphate + H2O => D-Fructose 6-Phosphate + Orthophosphate in the cytoplasm. Fructose 2 6 bisphosphate 2 phosphatase (EC 3.1.3.46), encoded by FBP1 or PFKFB4 or PFKFB1 or PFKFB3 or PFKFB2 or FBP2.
- D-Fructose 6-Phosphate + Uridine-5'-TrIphosphate => D-Fructose 1,6-Bisphosphate + H+ + Uridine Diphosphate in the cytoplasm. UTP:D-fructose-6-phosphate 1-phosphotransferase EC:2.7.1.11, encoded by PFKL.
- D-Mannose 1-Phosphate <=> D-Mannose 6-Phosphate in the cytoplasm. Phosphomannomutase (EC 5.4.2.8), encoded by PMM1 or PGM2 or PMM2.
- GDP + H+ + D-Mannose 1-Phosphate => Guanosine-Diphosphate-Alpha-D-Mannose + Orthophosphate in the cytoplasm. Mannose-1-phosphate guanylyltransferase (GDP) (EC 2.7.7.22), encoded by GMPPA or GMPPB.
- Guanosine-Diphosphate-Alpha-D-Mannose => Guanosine-5'-Diphosphate-4-Dehydro-6-Deoxy-Alpha-D-Mannose + H2O in the cytoplasm. GDP-D-mannose dehydratase (EC 4.2.1.47), encoded by GMDS.
- Guanosine-5'-Diphosphate-4-Dehydro-6-Deoxy-Alpha-D-Mannose + H+ + NADPH => Guanosine-5'-Diphosphate-L-Fucose + NADP+ in the cytoplasm. GDP-L-fucose synthase (EC 1.1.1.271), encoded by GFUS. Both human and Escherichia coli enzymes can use NADH in place of  NADPH to a slight extent. IT
- GTP + H+ + D-Mannose 1-Phosphate => Guanosine-Diphosphate-Alpha-D-Mannose + Diphosphate in the cytoplasm. r0208 (EC 2.7.7.13), encoded by GMPPA or GMPPB.
- Iinosine-5'-Triphosphate + D-Mannose => H+ + Inosine-5'-Diphosphate + D-Mannose 6-Phosphate in the cytoplasm. Glycolysis / Glyconeogenesis EC:2.7.1.1, encoded by HK1 or HK2 or HK3.
- Deoxyadenosine Triphosphate + D-Mannose => Deoxyadenosine Diphosphate + H+ + D-Mannose 6-Phosphate in the cytoplasm. Glycolysis / Glyconeogenesis EC:2.7.1.1, encoded by HK1 or HK2 or HK3.
- D-Fructose 1-Phosphate <=> Dihydroxyacetone Phosphate + D-Glyceraldehyde in the cytoplasm. D Fructose 1 phosphate D glyceraldehyde 3 phosphate lyase (EC 4.1.2.13), encoded by ALDOA or ALDOB or ALDOC.
- ATP + D-Glyceraldehyde => ADP + Glyceraldehyde 3-Phosphate + H+ in the cytoplasm. Triokinase (EC 2.7.1.28), no gene assigned.
- ATP + D-Fructose => ADP + D-Fructose 6-Phosphate + H+ in the cytoplasm. Hexokinase (D-fructose:ATP) (EC 2.7.1.1), encoded by GCK or HK1 or HK3 or HK2 or HKDC1. D-Glucose, D-mannose, D-fructose, sorbitol and D-glucosamine can act as acceptors; ITP and dATP can act as donors. The liver isoenzyme has sometimes been called glucokinase. Same as 2.7.1.4
- ATP + D-Fructose => ADP + D-Fructose 1-Phosphate + H+ in the cytoplasm. Ketohexokinase (EC 2.7.1.3), encoded by KHK.
- D-Fructose + Iinosine-5'-Triphosphate => D-Fructose 6-Phosphate + H+ + Inosine-5'-Diphosphate in the cytoplasm. Glycolysis / Glyconeogenesis EC:2.7.1.1, encoded by HK1 or HK2 or HK3.
- Deoxyadenosine Triphosphate + D-Fructose => Deoxyadenosine Diphosphate + D-Fructose 6-Phosphate + H+ in the cytoplasm. Glycolysis / Glyconeogenesis EC:2.7.1.1, encoded by HK1 or HK2 or HK3.
- NAD+ + D-Sorbitol <=> D-Glucose + H+ + NADH in the cytoplasm. Aldehyde Reductase (EC 1.1.1.21), no gene assigned. IT - fixed proton
- D-Glucose + H+ + NADPH => NADP+ + D-Sorbitol in the cytoplasm. D sorbitol reductase (EC 1.1.1.21), encoded by AKR7A2 or AKR1A1 or AKR1B1.
- NAD+ + D-Sorbitol => D-Fructose + H+ + NADH in the cytoplasm. D sorbitol dehydrogenase  D fructose producing (EC 1.1.1.14), encoded by SORD.

Genes: FPGT, TNNI3K, ALDOA, ALDOB, ALDOC, FBP1, PFKFB4, PFKFB1, PFKFB3, PFKFB2, FBP2, FCSK, GFUS, GMDS, HK1, GCK, HK2, HK3, HKDC1, KHK, GMPPA, GMPPB, MPI, PMM1, PGM2, PMM2, PFKL, SORD, AKR7A2, AKR1A1, AKR1B1